Cardiolipin Biosynthesis CL(i-14:0/i-18:0/20:0/i-21:0) (SMP0464189)

Organism: Homo sapiens
Category: Metabolite Pathway / Metabolic

Description:
Cardiolipin (CL) is an important component of the inner mitochondrial membrane where it constitutes about 20% of the total lipid composition. It is essential for the optimal function of numerous enzymes that are involved in mitochondrial energy metabolism (Wikipedia). Cardiolipin biosynthesis occurs mainly in the mitochondria, but there also exists an alternative synthesis route for CDP-diacylglycerol that takes place in the endoplasmic reticulum. This second route may supplement this pathway. All membrane-localized enzymes are coloured dark green in the image. First, dihydroxyacetone phosphate (or glycerone phosphate) from glycolysis is used by the cytosolic enzyme glycerol-3-phosphate dehydrogenase [NAD(+)] to synthesize sn-glycerol 3-phosphate. Second, the mitochondrial outer membrane enzyme glycerol-3-phosphate acyltransferase esterifies an acyl-group to the sn-1 position of sn-glycerol 3-phosphate to form 1-acyl-sn-glycerol 3-phosphate (lysophosphatidic acid or LPA). Third, the enzyme 1-acyl-sn-glycerol-3-phosphate acyltransferase converts LPA into phosphatidic acid (PA or 1,2-diacyl-sn-glycerol 3-phosphate) by esterifying an acyl-group to the sn-2 position of the glycerol backbone. PA is then transferred to the inner mitochondrial membrane to continue cardiolipin synthesis. Fourth, magnesium-dependent phosphatidate cytidylyltransferase catalyzes the conversion of PA into CDP-diacylglycerol. Fifth, CDP-diacylglycerol--glycerol-3-phosphate 3-phosphatidyltransferase synthesizes phosphatidylglycerophosphate (PGP). Sixth, phosphatidylglycerophosphatase and protein-tyrosine phosphatase dephosphorylates PGP to form phosphatidylglycerol (PG). Last, cardiolipin synthase catalyzes the synthesis of cardiolipin by transferring a phosphatidyl group from a second CDP-diacylglycerol to PG. It requires a divalent metal cation cofactor.

References:
PMID 16678169, PMID 21173190, PMID 22409430, PMID 16460752, PMID 24549054, PMID 7772607, PMID 14702039, PMID 17974005